(S)-lactate fermentation to propanoate, acetate and hydrogen in an organism or community that the file does not name
Subsystem of SRR22360819_bin.20 (ParkinsonLab/Chicken_microbiome), a genome-scale metabolic model of an organism or community that the file does not name. It holds 4 reactions and 6 genes.

- Phosphate + Acetyl-CoA <=> CoA + Acetylphosphate in the cytosol. acetyl-CoA:phosphate acetyltransferase (EC 2.3.1.8), encoded by k141_183027_13_813 or k141_87616_3_926.
- ATP + Acetate <=> ADP + Acetylphosphate in the cytosol. ATP:acetate phosphotransferase (EC 2.7.2.1), encoded by k141_183027_951_2141 or k141_74453_228_1418 or k141_87616_992_1903.
- NAD + L-Lactate <=> H+ + Pyruvate + NADH in the cytosol. (S)-Lactate:NAD+ oxidoreductase (EC 1.1.1.27), encoded by k141_147196_1078_152.
- NAD + 3-Mercaptolactate <=> H+ + NADH + Mercaptopyruvate in the cytosol. 3-Mercaptolactate:NAD+ oxidoreductase (EC 1.1.1.27), encoded by k141_147196_1078_152.